One subsystem of AGORA2 Streptococcus agalactiae STIR CD 22, a genome-scale metabolic model of Streptococcus agalactiae STIR CD 22, version 2.01: 464 reactions and 128 genes (part 3 of 3).

- Ammonium [extracellular space] ⇌ Ammonium [cytosol]. Transport of Ammonium ion (EC 3.2.1.18), no gene assigned.
- Nisoldipine (M5) Glucuronide [extracellular space] → Nisoldipine (M5) Glucuronide [cytosol]. transport of D-Glucuronate Nisoldipine (M5) Glucuronide, encoded by 1154850.3.522_58.peg.
- Nisoldipine (M5) [cytosol] → Nisoldipine (M5) [extracellular space]. beta-glucuronidase reaction product export Nisoldipine (M5), no gene assigned.
- Norverapamil Glucuronide [extracellular space] → Norverapamil Glucuronide [cytosol]. transport of D-Glucuronate Norverapamil Glucuronide, encoded by 1154850.3.522_58.peg.
- Norverapamil [cytosol] → Norverapamil [extracellular space]. beta-glucuronidase reaction product export Norverapamil, no gene assigned.
- N-Hydroxylated Phenacetin Glucuronide [extracellular space] → N-Hydroxylated Phenacetin Glucuronide [cytosol]. transport of D-Glucuronate N-Hydroxylated Phenacetin Glucuronide, encoded by 1154850.3.522_58.peg.
- N-Hydroxylated Phenacetin [cytosol] → N-Hydroxylated Phenacetin [extracellular space]. beta-glucuronidase reaction product export N-Hydroxylated Phenacetin, no gene assigned.
- O2 [extracellular space] → O2 [cytosol]. O2 transport in via diffusion, no gene assigned.
- O-Desmethylepigalantamine Glucuronide [extracellular space] → O-Desmethylepigalantamine Glucuronide [cytosol]. transport of D-Glucuronate O-Desmethylepigalantamine Glucuronide, encoded by 1154850.3.522_58.peg.
- O-Desmethylepigalantamine [cytosol] → O-Desmethylepigalantamine [extracellular space]. beta-glucuronidase reaction product export O-Desmethylepigalantamine, no gene assigned.
- O-Desmethylgalantamine Glucuronide [extracellular space] → O-Desmethylgalantamine Glucuronide [cytosol]. transport of D-Glucuronate O-Desmethylgalantamine Glucuronide, encoded by 1154850.3.522_58.peg.
- O-Desmethylgalantamine [cytosol] → O-Desmethylgalantamine [extracellular space]. beta-glucuronidase reaction product export O-Desmethylgalantamine, no gene assigned.
- Etravarine Monohydroxylated Glucuronide (M7) [extracellular space] → Etravarine Monohydroxylated Glucuronide (M7) [cytosol]. transport of D-Glucuronate Etravarine Monohydroxylated Glucuronide (M7), encoded by 1154850.3.522_58.peg.
- Etravarine Monohydroxylated (M1, M2, M3) [cytosol] → Etravarine Monohydroxylated (M1, M2, M3) [extracellular space]. beta-glucuronidase reaction product export Etravarine Monohydroxylated (M1  M2  M3), no gene assigned.
- Phenobarbital O-Glucuronide [extracellular space] → Phenobarbital O-Glucuronide [cytosol]. transport of D-Glucuronate Phenobarbital O-Glucuronide, encoded by 1154850.3.522_58.peg.
- P-Hydroxyphenobarbital [cytosol] → P-Hydroxyphenobarbital [extracellular space]. beta-glucuronidase reaction product export P-Hydroxyphenobarbital, no gene assigned.
- H+ [extracellular space] + L-phenylalanine [extracellular space] ⇌ H+ [cytosol] + L-phenylalanine [cytosol]. L-phenylalanine reversible transport via proton symport, no gene assigned.
- 3-(3-Hydroxyphenyl)Propionate Glucuronide [extracellular space] → 3-(3-Hydroxyphenyl)Propionate Glucuronide [cytosol]. transport of D-Glucuronate 3-(3-hydroxyphenyl)propionate glucuronide, encoded by 1154850.3.522_58.peg.
- p-hydroxyphenylpropionic acid [cytosol] → p-hydroxyphenylpropionic acid [extracellular space]. beta-glucuronidase reaction product export 3-(3-hydroxyphenyl)propionate, no gene assigned.
- Phenacetin Glucuronide [extracellular space] → Phenacetin Glucuronide [cytosol]. transport of D-Glucuronate Phenacetin Glucuronide, encoded by 1154850.3.522_58.peg.
- ATP [cytosol] + H2O [cytosol] + phosphate [extracellular space] → ADP [cytosol] + H+ [cytosol] + 2 phosphate [cytosol]. phosphate transport via ABC system (EC 3.6.3.27), encoded by (SAG0126_RS119910 or SAG0126_RS113395) and (SAG0126_RS119905 or SAG0126_RS113400) and (SAG0126_RS113390 or SAG0126_RS119915) and (SAG0126_RS119920 or SAG0126_RS119925 or SAG0126_RS113385).
- ATP [cytosol] + H2O [cytosol] + (R)-Pantothenate [extracellular space] → ADP [cytosol] + H+ [cytosol] + phosphate [cytosol] + (R)-Pantothenate [cytosol]. Pantothenate transport via ECF transporter, no gene assigned.
- Probenecid Acyl Beta-D-Glucuronide [extracellular space] → Probenecid Acyl Beta-D-Glucuronide [cytosol]. transport of D-Glucuronate Probenecid Acyl Beta-D-Glucuronide, encoded by 1154850.3.522_58.peg.
- Probenecid [cytosol] → Probenecid [extracellular space]. beta-glucuronidase reaction product export Probenecid, no gene assigned.
- Prontosil Glucuronide [extracellular space] → Prontosil Glucuronide [cytosol]. transport of D-Glucuronate Prontosil Glucuronide, encoded by 1154850.3.522_58.peg.
- Prontosil [cytosol] → Prontosil [extracellular space]. beta-glucuronidase reaction product export Prontosil, no gene assigned.
- Propranolol Glucuronide [extracellular space] → Propranolol Glucuronide [cytosol]. transport of D-Glucuronate Propranolol Glucuronide, encoded by 1154850.3.522_58.peg.
- Propranolol [cytosol] → Propranolol [extracellular space]. beta-glucuronidase reaction product export Propranolol, no gene assigned.
- ATP [cytosol] + H2O [cytosol] + L-proline [extracellular space] → ADP [cytosol] + H+ [cytosol] + phosphate [cytosol] + L-proline [cytosol]. L-proline transport via ABC system, encoded by SAG0126_RS115570 or SAG0126_RS0111085.
- Paroxetine Mii Glucuronide [extracellular space] → Paroxetine Mii Glucuronide [cytosol]. transport of D-Glucuronate Paroxetine Mii Glucuronide, encoded by 1154850.3.522_58.peg.
- Paroxetine Mii [cytosol] → Paroxetine Mii [extracellular space]. beta-glucuronidase reaction product export Paroxetine Mii, no gene assigned.
- Paroxetine Mi Glucuronide [extracellular space] → Paroxetine Mi Glucuronide [cytosol]. transport of D-Glucuronate Paroxetine Mi Glucuronide, encoded by 1154850.3.522_58.peg.
- Paroxetine Mi [cytosol] → Paroxetine Mi [extracellular space]. beta-glucuronidase reaction product export Paroxetine Mi, no gene assigned.
- ATP [cytosol] + H2O [cytosol] + Putrescine [extracellular space] → ADP [cytosol] + H+ [cytosol] + phosphate [cytosol] + Putrescine [cytosol]. Putrescine-ABC transport (EC 3.6.3.31), encoded by unknown gene and SAG0126_RS116430 and SAG0126_RS116420 and SAG0126_RS116425 and SAG0126_RS116435 and unknown genes.
- pitavastatin-glucuronide [extracellular space] → pitavastatin-glucuronide [cytosol]. transport of D-Glucuronate pitavastatin-glucuronide, encoded by 1154850.3.522_58.peg.
- pitavastatin [cytosol] → pitavastatin [extracellular space]. beta-glucuronidase reaction product export pitavastatin, no gene assigned.
- pravastatin glucuronide [extracellular space] → pravastatin glucuronide [cytosol]. transport of D-Glucuronate pravastatin glucuronide, encoded by 1154850.3.522_58.peg.
- pravastatin [cytosol] → pravastatin [extracellular space]. beta-glucuronidase reaction product export pravastatin, no gene assigned.
- ATP [cytosol] + H2O [cytosol] + Ubiquinone-8 [extracellular space] → ADP [cytosol] + H+ [cytosol] + phosphate [cytosol] + Ubiquinone-8 [cytosol]. Ubiquinone-8 uptake via ABC transporter, no gene assigned.
- Lactam N-Glucuronide Of R406 [extracellular space] → Lactam N-Glucuronide Of R406 [cytosol]. transport of D-Glucuronate Lactam N-Glucuronide Of R406, encoded by 1154850.3.522_58.peg.
- R406 [cytosol] → R406 [extracellular space]. beta-glucuronidase reaction product export R406, no gene assigned.
- Glucuronide R529 [extracellular space] → Glucuronide R529 [cytosol]. transport of D-Glucuronate Glucuronide R529, encoded by 1154850.3.522_58.peg.
- R529 [cytosol] → R529 [extracellular space]. beta-glucuronidase reaction product export R529, no gene assigned.
- regorafenib-N-ß-glucuronide [extracellular space] → regorafenib-N-ß-glucuronide [cytosol]. Transport of regorafenib-glucuronide, encoded by 1154850.3.522_58.peg.
- Regorafenib [cytosol] → Regorafenib [extracellular space]. beta-glucuronidase reaction product export regorafenib, no gene assigned.
- Repaglinide Acyl-Beta-D-Glucuronide [extracellular space] → Repaglinide Acyl-Beta-D-Glucuronide [cytosol]. transport of D-Glucuronate Repaglinide Acyl-Beta-D-Glucuronide, encoded by 1154850.3.522_58.peg.
- Repaglinide [cytosol] → Repaglinide [extracellular space]. beta-glucuronidase reaction product export Repaglinide, no gene assigned.
- H+ [extracellular space] + Riboflavin [extracellular space] ⇌ H+ [cytosol] + Riboflavin [cytosol]. riboflavin transport in via proton symport reversible, encoded by SAG0126_RS112300.
- SKF 104557 Carbamyl Glucuronide [extracellular space] → SKF 104557 Carbamyl Glucuronide [cytosol]. transport of D-Glucuronate SKF 104557 Carbamyl Glucuronide, encoded by 1154850.3.522_58.peg.
- SKF 104557 (N-Despropyl Ropinirole) [cytosol] → SKF 104557 (N-Despropyl Ropinirole) [extracellular space]. beta-glucuronidase reaction product export SKF 104557  (N-Despropyl Ropinirole), no gene assigned.
- SKF 96990 Glucuronide [extracellular space] → SKF 96990 Glucuronide [cytosol]. transport of D-Glucuronate SKF 96990 Glucuronide, encoded by 1154850.3.522_58.peg.
- SKF 96990 [cytosol] → SKF 96990 [extracellular space]. beta-glucuronidase reaction product export SKF 96990, no gene assigned.
- SKF 89124 Glucuronide [extracellular space] → SKF 89124 Glucuronide [cytosol]. transport of D-Glucuronate SKF 89124 Glucuronide, encoded by 1154850.3.522_58.peg.
- Hydroxy Ropinirole [cytosol] → Hydroxy Ropinirole [extracellular space]. beta-glucuronidase reaction product export Hydroxy Ropinirole, no gene assigned.
- rosuvastatin-glucuronide [extracellular space] → rosuvastatin-glucuronide [cytosol]. transport of D-Glucuronate rosuvastatin-glucuronide, encoded by 1154850.3.522_58.peg.
- rosuvastatin [cytosol] → rosuvastatin [extracellular space]. beta-glucuronidase reaction product export rosuvastatin, no gene assigned.
- R-6-Hydroxywarfarin Glucuronate [extracellular space] → R-6-Hydroxywarfarin Glucuronate [cytosol]. transport of D-Glucuronate R-6-Hydroxywarfarin Glucuronate, encoded by 1154850.3.522_58.peg.
- R-6-Hydroxywarfarin [cytosol] → R-6-Hydroxywarfarin [extracellular space]. beta-glucuronidase reaction product export R-6-Hydroxywarfarin, no gene assigned.
- R-7-Hydroxy Warfarin Glucuronate [extracellular space] → R-7-Hydroxy Warfarin Glucuronate [cytosol]. transport of D-Glucuronate R-7-Hydroxy Warfarin Glucuronate, encoded by 1154850.3.522_58.peg.
- R-7-Hydroxywarfarin [cytosol] → R-7-Hydroxywarfarin [extracellular space]. beta-glucuronidase reaction product export R-7-Hydroxywarfarin, no gene assigned.
- R-8-Hydroxywarfarin Glucuronate [extracellular space] → R-8-Hydroxywarfarin Glucuronate [cytosol]. transport of D-Glucuronate R-8-Hydroxywarfarin Glucuronate, encoded by 1154850.3.522_58.peg.
- R-8-Hydroxywarfarin [cytosol] → R-8-Hydroxywarfarin [extracellular space]. beta-glucuronidase reaction product export R-8-Hydroxywarfarin, no gene assigned.
- Phosphoenolpyruvate [cytosol] + Salicin [extracellular space] → Pyruvate [cytosol] + Salicin 6-phosphate [cytosol]. salicin transport via PEP:Pyr PTS, encoded by SAG0126_RS113995 and (SAG0126_RS113855 or SAG0126_RS114360) and (SAG0126_RS113855 or SAG0126_RS114360) and unknown gene and (SAG0126_RS113855 or SAG0126_RS114360).
- Phosphoenolpyruvate [cytosol] + D-glucitol [extracellular space] → Pyruvate [cytosol] + D-Sorbitol 6-phosphate [cytosol]. D sorbitol transport via PEPPyr PTS, encoded by SAG0126_RS113995 and unknown genes.
- Sb-611855 (Intermediate Of M3) [cytosol] → Sb-611855 (Intermediate Of M3) [extracellular space]. beta-glucuronidase reaction product export Sb-611855 (Intermediate Of M3), no gene assigned.
- Sb_Y (Intermediate Of M4) [cytosol] → Sb_Y (Intermediate Of M4) [extracellular space]. beta-glucuronidase reaction product export Sb_Y (Intermediate Of M4), no gene assigned.
- SCH 488128 [extracellular space] → SCH 488128 [cytosol]. transport of D-Glucuronate SCH 488128, encoded by 1154850.3.522_58.peg.
- SCH 57871 Glucuronide [extracellular space] → SCH 57871 Glucuronide [cytosol]. transport of D-Glucuronate SCH 57871 Glucuronide, encoded by 1154850.3.522_58.peg.
- SCH 57871 [cytosol] → SCH 57871 [extracellular space]. beta-glucuronidase reaction product export SCH 57871, no gene assigned.
- H+ [extracellular space] + L-serine [extracellular space] ⇌ H+ [cytosol] + L-serine [cytosol]. L-serine reversible transport via proton symport, no gene assigned.
- Nw 1689 Acyl Glucuronide [extracellular space] → Nw 1689 Acyl Glucuronide [cytosol]. transport of D-Glucuronate Nw 1689 Acyl Glucuronide, encoded by 1154850.3.522_58.peg.
- Nw 1689 (N-Dealkylated Safinamide) [cytosol] → Nw 1689 (N-Dealkylated Safinamide) [extracellular space]. beta-glucuronidase reaction product export Nw 1689 (N-Dealkylated Safinamide), no gene assigned.
- Sulfathiazole Glucuronide [extracellular space] → Sulfathiazole Glucuronide [cytosol]. transport of D-Glucuronate Sulfathiazole Glucuronide, encoded by 1154850.3.522_58.peg.
- Sulfathiazole [cytosol] → Sulfathiazole [extracellular space]. beta-glucuronidase reaction product export Sulfathiazole, no gene assigned.
- simvastatin-acyl-glucuronide [extracellular space] → simvastatin-acyl-glucuronide [cytosol]. transport of D-Glucuronate simvastatin-acyl-glucuronide, encoded by 1154850.3.522_58.peg.
- 2-Sulfamoylacetylphenol Glucuronide [extracellular space] → 2-Sulfamoylacetylphenol Glucuronide [cytosol]. transport of D-Glucuronate 2-Sulfamoylacetylphenol Glucuronide, encoded by 1154850.3.522_58.peg.
- 2-Sulfamoylacetylphenol [cytosol] → 2-Sulfamoylacetylphenol [extracellular space]. beta-glucuronidase reaction product export 2-Sulfamoylacetylphenol, no gene assigned.
- simvastatin dihydroxy acid form [cytosol] → simvastatin dihydroxy acid form [extracellular space]. beta-glucuronidase reaction product export simvastatin dihydroxy acid form, no gene assigned.
- SN38 glucuronide [extracellular space] → SN38 glucuronide [cytosol]. transport of D-Glucuronate SN38 glucuronide, encoded by 1154850.3.522_58.peg.
- SN-38 [cytosol] → SN-38 [extracellular space]. beta-glucuronidase reaction product export SN-38 (active metabolite of irinotecan), no gene assigned.
- H+ [extracellular space] + sulfate [extracellular space] ⇌ H+ [cytosol] + sulfate [cytosol]. sulfate transport in via proton symport, no gene assigned.
- ATP [cytosol] + H2O [cytosol] + Spermidine [extracellular space] → ADP [cytosol] + H+ [cytosol] + phosphate [cytosol] + Spermidine [cytosol]. spermidine transport via ABC system (EC 3.6.3.31), encoded by SAG0126_RS116420 and SAG0126_RS116430 and unknown genes and SAG0126_RS116435 and SAG0126_RS116425 and unknown gene.
- Sulfinpyrazone Glucuronide [extracellular space] → Sulfinpyrazone Glucuronide [cytosol]. transport of D-Glucuronate Sulfinpyrazone Glucuronide, encoded by 1154850.3.522_58.peg.
- Sulfinpyrazone Sulfone Glucuronide [extracellular space] → Sulfinpyrazone Sulfone Glucuronide [cytosol]. transport of D-Glucuronate Sulfinpyrazone Sulfone Glucuronide, encoded by 1154850.3.522_58.peg.
- Sulfinpyrazone Sulfone [cytosol] → Sulfinpyrazone Sulfone [extracellular space]. beta-glucuronidase reaction product export Sulfinpyrazone Sulfone, no gene assigned.
- Sulfinpyrazone [cytosol] → Sulfinpyrazone [extracellular space]. beta-glucuronidase reaction product export Sulfinpyrazone, no gene assigned.
- Sitagliptin M3 (Ether Glucuronide Conjugate Of A Hydroxylated Derivative) [extracellular space] → Sitagliptin M3 (Ether Glucuronide Conjugate Of A Hydroxylated Derivative) [cytosol]. transport of D-Glucuronate Sitagliptin M3 (Ether Glucuronide Conjugate Of A Hydroxylated Derivative), encoded by 1154850.3.522_58.peg.
- Sitagliptin M4 (N-Carbomyl Glucuronide Conjugate) [extracellular space] → Sitagliptin M4 (N-Carbomyl Glucuronide Conjugate) [cytosol]. transport of D-Glucuronate Sitagliptin M4 (N-Carbomyl Glucuronide Conjugate), encoded by 1154850.3.522_58.peg.
- Sitagliptin [cytosol] → Sitagliptin [extracellular space]. beta-glucuronidase reaction product export Sitagliptin, no gene assigned.
- Succinate [cytosol] ⇌ Succinate [extracellular space]. Succinate transport via diffusion, no gene assigned.
- Phosphoenolpyruvate [cytosol] + Sucrose [extracellular space] → Pyruvate [cytosol] + Sucrose 6-phosphate [cytosol]. sucrose transport via PEP:Pyr PTS (EC 2.7.1.69), encoded by SAG0126_RS119130 and SAG0126_RS113995 and SAG0126_RS119130 and unknown gene.
- S-4-Hydroxywarfarin Glucuronate [extracellular space] → S-4-Hydroxywarfarin Glucuronate [cytosol]. transport of D-Glucuronate S-4-Hydroxywarfarin Glucuronate, encoded by 1154850.3.522_58.peg.
- S-4-Hydroxywarfarin [cytosol] → S-4-Hydroxywarfarin [extracellular space]. beta-glucuronidase reaction product export S-4-Hydroxywarfarin, no gene assigned.
- S-6-Hydroxywarfarin Glucuronate [extracellular space] → S-6-Hydroxywarfarin Glucuronate [cytosol]. transport of D-Glucuronate S-6-Hydroxywarfarin Glucuronate, encoded by 1154850.3.522_58.peg.
- S-6-Hydroxywarfarin [cytosol] → S-6-Hydroxywarfarin [extracellular space]. beta-glucuronidase reaction product export S-6-Hydroxywarfarin, no gene assigned.
- N-(2-Methyl-3-Chlorophenyl)-Anthranilic Acid [extracellular space] → N-(2-Methyl-3-Chlorophenyl)-Anthranilic Acid [cytosol]. transport of D-Glucuronate N-(2-Methyl-3-Chlorophenyl)-Anthranilic Acid, encoded by 1154850.3.522_58.peg.
- Troglitazone Glucuronide [extracellular space] → Troglitazone Glucuronide [cytosol]. transport of D-Glucuronate Troglitazone Glucuronide, encoded by 1154850.3.522_58.peg.
- Troglitazone [cytosol] → Troglitazone [extracellular space]. beta-glucuronidase reaction product export Troglitazone, no gene assigned.
- ATP [cytosol] + H2O [cytosol] + Thiamin [extracellular space] → ADP [cytosol] + H+ [cytosol] + phosphate [cytosol] + Thiamin [cytosol]. thiamine transport via ABC system, encoded by 1154850.3.1557.peg.
- H+ [extracellular space] + L-threonine [extracellular space] ⇌ H+ [cytosol] + L-threonine [cytosol]. L-threonine reversible transport via proton symport, no gene assigned.
- thiomethyl-sulphoxide-conjugate-acetaminophen [cytosol] → thiomethyl-sulphoxide-conjugate-acetaminophen [extracellular space]. beta-glucuronidase reaction product export thiomethyl-sulphoxide-conjugate-acetaminophen, no gene assigned.
- Tolfenamic Acid 1A [cytosol] → Tolfenamic Acid 1A [extracellular space]. beta-glucuronidase reaction product export Tolfenamic Acid 1A, no gene assigned.
- Tolfenamic Acid 1B [cytosol] → Tolfenamic Acid 1B [extracellular space]. beta-glucuronidase reaction product export Tolfenamic Acid 1B, no gene assigned.
- Tolfenamic Acid 1X [cytosol] → Tolfenamic Acid 1X [extracellular space]. beta-glucuronidase reaction product export Tolfenamic Acid 1X, no gene assigned.
- Tolfenamic Acid 2A [cytosol] → Tolfenamic Acid 2A [extracellular space]. beta-glucuronidase reaction product export Tolfenamic Acid 2A, no gene assigned.
- Tolfenamic Acid 2 [cytosol] → Tolfenamic Acid 2 [extracellular space]. beta-glucuronidase reaction product export Tolfenamic Acid 2, no gene assigned.
- Tolfenamic Acid 3 [cytosol] → Tolfenamic Acid 3 [extracellular space]. beta-glucuronidase reaction product export Tolfenamic Acid 3, no gene assigned.
- Tolfenamic Acid 4 [cytosol] → Tolfenamic Acid 4 [extracellular space]. beta-glucuronidase reaction product export Tolfenamic Acid 4, no gene assigned.
- N-(2-Hydroxymethyl-3-Chlorophenyl)-Anthranilic Acid [extracellular space] → N-(2-Hydroxymethyl-3-Chlorophenyl)-Anthranilic Acid [cytosol]. transport of D-Glucuronate N-(2-Hydroxymethyl-3-Chlorophenyl)-Anthranilic Acid, encoded by 1154850.3.522_58.peg.
- N-(2-Hydroxymethyl-3-Chloro-4-Hydroxyphenyl)-Anthranilic Acid [extracellular space] → N-(2-Hydroxymethyl-3-Chloro-4-Hydroxyphenyl)-Anthranilic Acid [cytosol]. transport of D-Glucuronate N-(2-Hydroxymethyl-3-Chloro-4-Hydroxyphenyl)-Anthranilic Acid, encoded by 1154850.3.522_58.peg.
- N-(2-Formyl-3-Chlorophenyl) Anthranilic Acid [extracellular space] → N-(2-Formyl-3-Chlorophenyl) Anthranilic Acid [cytosol]. transport of D-Glucuronate N-(2-Formyl-3-Chlorophenyl) Anthranilic Acid, encoded by 1154850.3.522_58.peg.
- Tolfenamic Acid M4A [extracellular space] → Tolfenamic Acid M4A [cytosol]. transport of D-Glucuronate Tolfenamic Acid M4A, encoded by 1154850.3.522_58.peg.
- N-(2-Methyl-3- Chloro-4-Hydroxyphenyl)-Anthranilic Acid [extracellular space] → N-(2-Methyl-3- Chloro-4-Hydroxyphenyl)-Anthranilic Acid [cytosol]. transport of D-Glucuronate N-(2-Methyl-3- Chloro-4-Hydroxyphenyl)-Anthranilic Acid, encoded by 1154850.3.522_58.peg.
- Tolfenamic Acid M5A [extracellular space] → Tolfenamic Acid M5A [cytosol]. transport of D-Glucuronate Tolfenamic Acid M5A, encoded by 1154850.3.522_58.peg.
- Tolfenamic Acid M5B [extracellular space] → Tolfenamic Acid M5B [cytosol]. transport of D-Glucuronate Tolfenamic Acid M5B, encoded by 1154850.3.522_58.peg.
- N-(2-Carboxy-3-Chlorophenyl)-Anthranilic Acid [extracellular space] → N-(2-Carboxy-3-Chlorophenyl)-Anthranilic Acid [cytosol]. transport of D-Glucuronate N-(2-Carboxy-3-Chlorophenyl)-Anthranilic Acid, encoded by 1154850.3.522_58.peg.
- N-(2-Methyl-3-Chloro-4-Metoxyphenyl)-Anthranilic Acid [extracellular space] → N-(2-Methyl-3-Chloro-4-Metoxyphenyl)-Anthranilic Acid [cytosol]. transport of D-Glucuronate N-(2-Methyl-3-Chloro-4-Metoxyphenyl)-Anthranilic Acid, encoded by 1154850.3.522_58.peg.
- Tolfenamic Acid [cytosol] → Tolfenamic Acid [extracellular space]. beta-glucuronidase reaction product export Tolfenamic Acid, no gene assigned.
- Telmisartan Glucuronide [extracellular space] → Telmisartan Glucuronide [cytosol]. transport of D-Glucuronate Telmisartan Glucuronide, encoded by 1154850.3.522_58.peg.
- Telmisartan [cytosol] → Telmisartan [extracellular space]. beta-glucuronidase reaction product export Telmisartan, no gene assigned.
- thiomethyl-conjugate-acetaminophen [cytosol] → thiomethyl-conjugate-acetaminophen [extracellular space]. beta-glucuronidase reaction product export thiomethyl-conjugate-acetaminophen, no gene assigned.
- Tolcapone N-Acetyl Amino Glucuronide [extracellular space] → Tolcapone N-Acetyl Amino Glucuronide [cytosol]. transport of D-Glucuronate Tolcapone N-Acetyl Amino Glucuronide, encoded by 1154850.3.522_58.peg.
- Tolcapone N-Acetyl Amino Metabolite [cytosol] → Tolcapone N-Acetyl Amino Metabolite [extracellular space]. beta-glucuronidase reaction product export Tolcapone N-Acetyl Amino Metabolite, no gene assigned.
- Tolcapone Amine Glucuronide [extracellular space] → Tolcapone Amine Glucuronide [cytosol]. transport of D-Glucuronate Tolcapone Amine Glucuronide, encoded by 1154850.3.522_58.peg.
- Tolcapone Amine Derivative [cytosol] → Tolcapone Amine Derivative [extracellular space]. beta-glucuronidase reaction product export Tolcapone Amine Derivative, no gene assigned.
- Tolcapone 3-Beta-D-Glucuronide [extracellular space] → Tolcapone 3-Beta-D-Glucuronide [cytosol]. transport of D-Glucuronate Tolcapone 3-Beta-D-Glucuronide, encoded by 1154850.3.522_58.peg.
- Tolcapone [cytosol] → Tolcapone [extracellular space]. beta-glucuronidase reaction product export Tolcapone?è, no gene assigned.
- Tempol Hydroxylamine [cytosol] → Tempol Hydroxylamine [extracellular space]. beta-glucuronidase reaction product export Tempol Hydroxylamine, no gene assigned.
- Tempol 1-O-Glucuronide And 4-O-Glucoside [extracellular space] → Tempol 1-O-Glucuronide And 4-O-Glucoside [cytosol]. transport of D-Glucuronate Tempol 1-O-Glucuronide And 4-O-Glucoside, encoded by 1154850.3.522_58.peg.
- Tempol 4-O-Glucuronide [extracellular space] → Tempol 4-O-Glucuronide [cytosol]. transport of D-Glucuronate Tempol 4-O-Glucuronide, encoded by 1154850.3.522_58.peg.
- Tempol 4-O-Glucoside [cytosol] → Tempol 4-O-Glucoside [extracellular space]. beta-glucuronidase reaction product export Tempol 4-O-Glucoside, no gene assigned.
- Phosphoenolpyruvate [cytosol] + Trehalose [extracellular space] → Pyruvate [cytosol] + alpha,alpha-Trehalose 6-phosphate [cytosol]. trehalose transport via PEP:Pyr PTS (EC 2.7.1.69), encoded by unknown gene and SAG0126_RS112765 and SAG0126_RS112765 and SAG0126_RS113995.
- H+ [extracellular space] + L-tryptophan [extracellular space] ⇌ H+ [cytosol] + L-tryptophan [cytosol]. L-tryptophan reversible transport via proton symport, no gene assigned.
- thiomethyl-sulphoxide-acetaminophen-glucuronide [extracellular space] → thiomethyl-sulphoxide-acetaminophen-glucuronide [cytosol]. transport of D-Glucuronate thiomethyl-sulphoxide-acetaminophen-glucuronide, encoded by 1154850.3.522_58.peg.
- H+ [extracellular space] + L-tyrosine [extracellular space] ⇌ H+ [cytosol] + L-tyrosine [cytosol]. L-tyrosine reversible transport via proton symport, no gene assigned.
- H+ [extracellular space] + uracil [extracellular space] → H+ [cytosol] + uracil [cytosol]. uracil transport in via proton symport, encoded by SAG0126_RS114910.
- ATP [cytosol] + H2O [cytosol] + L-valine [extracellular space] → ADP [cytosol] + H+ [cytosol] + phosphate [cytosol] + L-valine [cytosol]. L-valine transport via ABC system, encoded by 1154850.3.187_22.peg or 1154850.3.188_23.peg or 1154850.3.189_26.peg or 1154850.3.190_25.peg or 1154850.3.191_24.peg.
- L-valine [extracellular space] ⇌ L-valine [cytosol]. L-Valine Transport via Diffusion (Extracellular to Cytosol), encoded by 1154850.3.2029_29.peg.
- H+ [extracellular space] + L-valine [extracellular space] → H+ [cytosol] + L-valine [cytosol]. L valine transport in via proton symport, encoded by SAG0126_RS118615 or SAG0126_RS119385.
- Sodium [extracellular space] + L-valine [extracellular space] → Sodium [cytosol] + L-valine [cytosol]. L-Valine Transport in via Sodium Symport, encoded by 1154850.3.425_27.peg.
- H+ [extracellular space] + Xanthine [extracellular space] → H+ [cytosol] + Xanthine [cytosol]. xanthine transport in via proton symport, encoded by 1154850.3.401.peg.
- 16-Glucuronide-estriol [extracellular space] → 16-Glucuronide-estriol [cytosol]. Transport of estriol-16-glucuronide, encoded by 1154850.3.522_58.peg.
- Chloride [extracellular space] ⇌ Chloride [cytosol]. Major Facilitator(MFS) TCDB:2.A.1.14.6, encoded by SAG0126_RS118505 or SAG0126_RS120685.
- 1,4-Dihydroxy-2-naphthoate [extracellular space] ⇌ 1,4-Dihydroxy-2-naphthoate [cytosol]. Transport of 1,4-Dihydroxy-2-naphthoate, hypothetical reaction, no gene assigned.
- Cadmium [cytosol] + H+ [extracellular space] + potassium [extracellular space] ⇌ Cadmium [extracellular space] + H+ [cytosol] + potassium [cytosol]. cadmium transport out via antiport, reversible, encoded by SAG0126_RS116010.
- potassium [extracellular space] ⇌ potassium [cytosol]. potassium transport via uniport reversible (facilitated diffusion), no gene assigned.
- H+ [extracellular space] + potassium [cytosol] → H+ [cytosol] + potassium [extracellular space]. potassium proton antiporter irreversible, encoded by (SAG0126_RS120465 or SAG0126_RS119415) or (SAG0126_RS119410 or SAG0126_RS120460).
- H+ [extracellular space] + potassium [extracellular space] + Zinc [cytosol] ⇌ H+ [cytosol] + potassium [cytosol] + Zinc [extracellular space]. Zinc transport out via antiport, encoded by SAG0126_RS116010.
- ATP [cytosol] + H2O [cytosol] + Zinc [extracellular space] → ADP [cytosol] + H+ [cytosol] + phosphate [cytosol] + Zinc [cytosol]. zinc transport via ABC system (EC 3.6.3.5), encoded by SAG0126_RS112930 and unknown gene and SAG0126_RS112925.
- ATP [cytosol] + Cu2+ [extracellular space] + H2O [cytosol] → ADP [cytosol] + Cu2+ [cytosol] + H+ [cytosol] + phosphate [cytosol]. Copper transport via ABC system (EC 3.6.3.4), encoded by SAG0126_RS121200.
- ATP [cytosol] + Cu2+ [cytosol] + H2O [cytosol] → ADP [cytosol] + Cu2+ [extracellular space] + H+ [cytosol] + phosphate [cytosol]. Copper export via ATPase (EC 3.6.3, 3.6.3.4), encoded by SAG0126_RS121200.
- Hesperetin 3-O-Glucuronide (Aglycone Of Hesperidin) [extracellular space] → Hesperetin 3-O-Glucuronide (Aglycone Of Hesperidin) [cytosol]. transport of D-Glucuronate Hesperetin 3-O-Glucuronide (Aglycone Of Hesperidin), encoded by 1154850.3.522_58.peg.
- Hesperetin 3-O-Glucuronide (Aglycone Of Hesperidin) [cytosol] → Hesperetin 3-O-Glucuronide (Aglycone Of Hesperidin) [extracellular space]. beta-glucuronidase reaction product export Hesperetin 3-O-Glucuronide (Aglycone Of Hesperidin), no gene assigned.
- Hesperetin 7-O-Glucuronide (Aglycone Of Hesperidin) [extracellular space] → Hesperetin 7-O-Glucuronide (Aglycone Of Hesperidin) [cytosol]. transport of D-Glucuronate Hesperetin 7-O-Glucuronide (Aglycone Of Hesperidin), encoded by 1154850.3.522_58.peg.
- Hesperetin 7-O-Glucuronide (Aglycone Of Hesperidin) [cytosol] → Hesperetin 7-O-Glucuronide (Aglycone Of Hesperidin) [extracellular space]. beta-glucuronidase reaction product export Hesperetin 7-O-Glucuronide (Aglycone Of Hesperidin), no gene assigned.
- ATP [cytosol] + H2O [cytosol] + magnesium [extracellular space] → ADP [cytosol] + H+ [cytosol] + magnesium [cytosol] + phosphate [cytosol]. magnesium transport via ABC system (EC 3.6.3.2), no gene assigned.
- magnesium [cytosol] ⇌ magnesium [extracellular space]. magnesium transport in/out via permease (no H+), encoded by (WP_000812121.1 or QOR44_RS04195 [WP_000634649.1]) or (SAG0126_RS114245 or SAG0126_RS116170 or SAG0126_RS119060).
- ATP [cytosol] + H2O [cytosol] + D-ribose [cytosol] → ADP [cytosol] + H+ [cytosol] + phosphate [cytosol] + D-ribose [extracellular space]. D-ribose transport out via ABC system, encoded by SAG0126_RS117300 and SAG0126_RS117285 and SAG0126_RS117295 and SAG0126_RS117290.
- ATP [cytosol] + H2O [cytosol] + D-ribose [extracellular space] → ADP [cytosol] + H+ [cytosol] + phosphate [cytosol] + D-ribose [cytosol]. D-ribose transport via ABC system (EC 3.6.3.17), encoded by SAG0126_RS117300 and SAG0126_RS117295 and SAG0126_RS117285 and SAG0126_RS117290.
- N-(2-Methyl-3-Chloro-5-Hydroxyphenyl)-Anthranilic Acid [extracellular space] → N-(2-Methyl-3-Chloro-5-Hydroxyphenyl)-Anthranilic Acid [cytosol]. transport of D-Glucuronate N-(2-Methyl-3-Chloro-5-Hydroxyphenyl)-Anthranilic Acid, encoded by 1154850.3.522_58.peg.
- N-(2-Methyl-3-Chloro-5-Hydroxyphenyl)-Anthranilic Acid [cytosol] → N-(2-Methyl-3-Chloro-5-Hydroxyphenyl)-Anthranilic Acid [extracellular space]. beta-glucuronidase reaction product export N-(2-Methyl-3-Chloro-5-Hydroxyphenyl)-Anthranilic Acid, no gene assigned.

Subsystem: Transport, extracellular